One subsystem of Gut microbiome atlas model msp_0017, a genome-scale metabolic model of Roseburia intestinalis (metagenomic species pangenome msp_0017): 15 reactions.
The model file names no subsystems; reactions are grouped by the subsystem or pathway that their identifiers have in BiGG, VMH, KEGG or MetaCyc, so a group may be only a fragment of its pathway.

reaction | equation | compartment | EC | gene rule | PMID
GTP 7,8-8,9-dihydrolase | H2O + GTP -> Formamidopyrimidine nucleoside triphosphate | cytosol | 3.5.4.16 | - | -
Formamidopyrimidine nucleoside triphosphate 7,8-8,9-dihydrolase | H2O + Formamidopyrimidine nucleoside triphosphate <-> Formate + H+ + 2,5-Diaminopyrimidine nucleoside triphosphate | cytosol | 3.5.4.16 | - | -
GTP 7,8-8,9-dihydrolase | 2,5-Diaminopyrimidine nucleoside triphosphate <-> 2,5-Diamino-6-(5'-triphosphoryl-3',4'-trihydroxy-2'-oxopentyl)- amino-4-oxopyrimidine | cytosol | 3.5.4.16, 6.-.-.- | - | -
2-Amino-4-hydroxy-6-(erythro-1,2,3-trihydroxypropyl) | 2,5-Diamino-6-(5'-triphosphoryl-3',4'-trihydroxy-2'-oxopentyl)- amino-4-oxopyrimidine -> H2O + 7,8-Dihydroneopterin 3'-triphosphate | cytosol | 3.5.4.16 | - | -
2-Amino-4-hydroxy-6-(erythro-1,2,3-trihydroxypropyl) | 7,8-Dihydroneopterin 3'-triphosphate <-> H+ + Triphosphate + 6-Pyruvoyltetrahydropterin | cytosol | 4.2.3.12 | - | -
2-Amino-4-hydroxy-6-(erythro-1,2,3-trihydroxypropyl) | 3 H2O + 7,8-Dihydroneopterin 3'-triphosphate -> 3 Phosphate + 3 H+ + Dihydroneopterin | cytosol | 3.1.3.1 | - | -
2-Amino-4-hydroxy-6-(D-erythro-1,2,3-trihydroxypropyl)-7,8- | Dihydroneopterin <-> Glycolaldehyde + 6-hydroxymethyl dihydropterin | cytosol | 4.1.2.25 | - | -
2-Amino-4-hydroxy-6-hydroxymethyl-7,8-dihydropteridine:4- | ABEE + 6-hydroxymethyl dihydropterin -> H2O + Dihydropteroate | cytosol | 2.5.1.15 | - | -
7,8-dihydropteroate:L-glutamate ligase (ADP-forming) | ATP + L-Glutamate + Dihydropteroate -> ADP + Phosphate + H+ + Dihydrofolate | cytosol | 6.3.2.12, 6.3.2.17 | - | -
ATP:2-amino-4-hydroxy-6-hydroxymethyl-7,8-dihydropteridine | ATP + 6-hydroxymethyl dihydropterin -> AMP + 2-Amino-4-hydroxy-6-hydroxymethyl-7-8-dihydropteridinediphosphate | cytosol | 2.7.6.3 | - | -
2-Amino-4-hydroxy-6-hydroxymethyl-7,8-dihydropteridine- | ABEE + 2-Amino-4-hydroxy-6-hydroxymethyl-7-8-dihydropteridinediphosphate -> PPi + Dihydropteroate | cytosol | 2.5.1.15 | - | -
chorismate:L-glutamine aminotransferase | L-Glutamine + Chorismate -> L-Glutamate + ADC | cytosol | 2.6.1.85 | - | -
Tetrahydrofolate:L-glutamate gamma-ligase (ADP-forming) | ATP + L-Glutamate + Tetrahydrofolate -> ADP + Phosphate + H+ + THF-L-glutamate | cytosol | 6.3.2.17 | - | -
NADH:6,7-dihydropteridine oxidoreductase | NADH + H+ + Dihydrobiopterin -> NAD + Tetrahydrobiopterin | cytosol | 1.5.1.34 | - | -
NADPH:6,7-dihydropteridine oxidoreductase | NADPH + H+ + Dihydrobiopterin -> NADP + Tetrahydrobiopterin | cytosol | 1.5.1.34 | - | -

Subsystem: Folate biosynthesis